Streptomycin biosynthesis in Devosia sp. Leaf64
Subsystem of 1736229.0 (lanl/friendlyNets), a genome-scale metabolic model of Devosia sp. Leaf64. It holds 6 reactions and 18 genes.
The model file names no subsystems; reactions are grouped by the subsystem or pathway that their identifiers have in BiGG, VMH, KEGG or MetaCyc, so a group may be only a fragment of its pathway.

1. dTTP:alpha-D-glucose-1-phosphate thymidylyltransferase, EC 2.7.7.24
   Glucose-1-phosphate + TTP => PPi + dTDPglucose  (cytosol)
   Genes: WP_062630054.1 or WP_062629588.1 or WP_062631210.1 or WP_244483986.1

2. dTDPglucose 4,6-hydro-lyase, EC 4.2.1.46
   dTDPglucose => H2O + dTDP-4-oxo-6-deoxy-D-glucose  (cytosol)
   Genes: WP_062630052.1 or WP_062629586.1

3. dTDP-4-dehydro-6-deoxy-D-glucose 3,5-epimerase, EC 5.1.3.13
   dTDP-4-oxo-6-deoxy-D-glucose <=> dTDP-4-oxo-L-rhamnose  (cytosol)
   Genes: WP_062630053.1 or WP_062629982.1 or WP_062629585.1

4. dTDP-6-deoxy-L-mannose:NADP+ 4-oxidoreductase, EC 1.1.1.133
   dTDP-rhamnose + NADP <=> NADPH + H+ + dTDP-4-oxo-L-rhamnose  (cytosol)
   Genes: WP_062630051.1 or WP_062629587.1

5. 1D-myo-Inositol 3-phosphate phosphohydrolase, EC 3.1.3.25
   Inositol 3-phosphate + H2O => Phosphate + L-Inositol  (cytosol)
   Genes: WP_062628850.1 or WP_061909459.1

6. myo-Inositol:NAD+ 2-oxidoreductase, EC 1.1.1.18
   NAD + L-Inositol <=> 2-Inosose + NADH + H+  (cytosol)
   Genes: WP_062631189.1 or WP_061911820.1 or WP_062631186.1 or WP_062631093.1 or WP_061911897.1